Biosynthesis of unsaturated fatty acids in Ruminococcus obeum A2-162
Subsystem of Path2Models BMID000000142738, a genome-scale metabolic model of Ruminococcus obeum A2-162. It holds 6 reactions and 5 genes.
The model assigns no subsystems; reactions are grouped by the KEGG pathway of their KEGG reaction, so a group may be only a fragment of its pathway. Arrows are two-way because the pipeline did not curate directions.

reaction | equation | compartment | EC | gene rule | PMID
R07764 | H2O + (2E)-Octadecenoyl-[acp] <=> 3-Hydroxyoctadecanoyl-[acp] | intracellular | 4.2.1.134 | CK5_00760 | -
R07763 | H(+) + 3-Oxostearoyl-[acp] + NADPH <=> 3-Hydroxyoctadecanoyl-[acp] + NADP(+) | intracellular | 1.1.1.100 | CK5_34210 | -
R07759 | H(+) + 3-oxooctadecanoyl-CoA(4-) + NADPH <=> 3-hydroxyoctadecanoyl-CoA(4-) + NADP(+) | intracellular | 1.1.1.-, 1.1.1.211, 1.1.1.330 | CK5_34210 | -
R07762 | CO(2) + 3-Oxostearoyl-[acp] + holo-[acyl-carrier protein] <=> carboxyacetyl-[acyl-carrier protein] + palmitoyl-[acyl-carrier protein] | intracellular | 2.3.1.179, 2.3.1.199, 2.3.1.41 | CK5_00740 | -
R07765 | H(+) + NADH(2-) + (2E)-Octadecenoyl-[acp] <=> Octadecanoyl-[acyl-carrier protein] + NAD(+) | intracellular | 1.3.1.93 | CK5_00710 | -
Palmitoyl-CoA hydrolase | H2O + palmitoyl-CoA <=> H(+) + palmitate + CoA | intracellular | 3.1.2.2, 3.1.2.22 | CK5_34230 | -